# Cardiolipin Biosynthesis CL(a-13:0/i-24:0/i-13:0/a-21:0) (SMP0048929, PW049837)

Organism: Homo sapiens
Category: Disease

## Description
Cardiolipin (CL) is an important component of the inner mitochondrial membrane where it constitutes about 20% of the total lipid composition. It is essential for the optimal function of numerous enzymes that are involved in mitochondrial energy metabolism. (Wikipedia) Cardiolipin biosynthesis occurs mainly in the mitochondria, but there also exists an alternative synthesis route for CDP-diacylglycerol that takes place in the endoplasmic reticulum. This second route may supplement this pathway. All membrane-localized enzymes are coloured dark green in the image. First, dihydroxyacetone phosphate (or glycerone phosphate) from glycolysis is used by the cytosolic enzyme glycerol-3-phosphate dehydrogenase [NAD(+)] to synthesize sn-glycerol 3-phosphate. Second, the mitochondrial outer membrane enzyme glycerol-3-phosphate acyltransferase esterifies an acyl-group to the sn-1 position of sn-glycerol 3-phosphate to form 1-acyl-sn-glycerol 3-phosphate (lysophosphatidic acid or LPA). Third, the enzyme 1-acyl-sn-glycerol-3-phosphate acyltransferase converts LPA into phosphatidic acid (PA or 1,2-diacyl-sn-glycerol 3-phosphate) by esterifying an acyl-group to the sn-2 position of the glycerol backbone. PA is then transferred to the inner mitochondrial membrane to continue cardiolipin synthesis. Fourth, magnesium-dependent phosphatidate cytidylyltransferase catalyzes the conversion of PA into CDP-diacylglycerol. Fifth, CDP-diacylglycerol--glycerol-3-phosphate 3-phosphatidyltransferase synthesizes phosphatidylglycerophosphate (PGP). Sixth, phosphatidylglycerophosphatase and protein-tyrosine phosphatase dephosphorylates PGP to form phosphatidylglycerol (PG). Last, cardiolipin synthase catalyzes the synthesis of cardiolipin by transferring a phosphatidyl group from a second CDP-diacylglycerol to PG. It requires a divalent metal cation cofactor. Newly synthesized cardiolipins undergo remodeling, a process carried out by the enzyme tafazzin. A mutated tafazzin gene disrupts this post-synthetic remodeling and causes Barth syndrome (BTHS), an X-linked human disease (PMID: 16973164). BTHS patients seem to lack acyl specificity and consequently, many potential cardiolipin species can exist (PMID: 16226238).

## Proteins
Phosphatidate cytidylyltransferase 2 (CDS2, O95674); Cardiolipin synthase (CRLS1, Q9UJA2); CDP-diacylglycerol--glycerol-3-phosphate 3-phosphatidyltransferase, mitochondrial (PGS1, Q32NB8); Glycerol-3-phosphate acyltransferase 1, mitochondrial (GPAM, Q9HCL2); Glycerol-3-phosphate dehydrogenase [NAD(+)], cytoplasmic (GPD1, P21695); Phosphatidylglycerophosphatase and protein-tyrosine phosphatase 1 (PTPMT1, Q8WUK0); 1-acyl-sn-glycerol-3-phosphate acyltransferase epsilon (AGPAT5, Q9NUQ2)

## Metabolites
Anteisotridecanoyl-CoA; CDP-DG(a-13:0/i-24:0); CDP-DG(i-13:0/a-21:0); CL(a-13:0/i-24:0/i-13:0/a-21:0); Coenzyme A; Cytidine monophosphate; Cytidine triphosphate; Dihydroxyacetone phosphate; Glycerol 3-phosphate; Hydrogen Ion; Isotetracosanoyl-CoA; LPA(a-13:0/0:0); NAD; NADH; PA(a-13:0/i-24:0); PG(a-13:0/i-24:0); PGP(a-13:0/i-24:0); Phosphate; Pyrophosphate; Water

## Reactions
1. NADH + Dihydroxyacetone phosphate + Hydrogen Ion => NAD + Glycerol 3-phosphate; catalysed by Glycerol-3-phosphate dehydrogenase [NAD(+)], cytoplasmic (GPD1)
2. Anteisotridecanoyl-CoA + Glycerol 3-phosphate => Coenzyme A + LPA(a-13:0/0:0); catalysed by Glycerol-3-phosphate acyltransferase 1, mitochondrial (GPAM)
3. Isotetracosanoyl-CoA + LPA(a-13:0/0:0) => Coenzyme A + PA(a-13:0/i-24:0); catalysed by 1-acyl-sn-glycerol-3-phosphate acyltransferase epsilon (AGPAT5)
4. PA(a-13:0/i-24:0) + Cytidine triphosphate => CDP-DG(a-13:0/i-24:0) + Pyrophosphate; catalysed by Phosphatidate cytidylyltransferase 2 (CDS2); EC 2.7.7.41
5. CDP-DG(a-13:0/i-24:0) + Glycerol 3-phosphate => Cytidine monophosphate + PGP(a-13:0/i-24:0); catalysed by CDP-diacylglycerol--glycerol-3-phosphate 3-phosphatidyltransferase, mitochondrial (PGS1); EC 2.7.8.5
6. Water + PGP(a-13:0/i-24:0) => PG(a-13:0/i-24:0) + Phosphate; catalysed by Phosphatidylglycerophosphatase and protein-tyrosine phosphatase 1 (PTPMT1)
7. PG(a-13:0/i-24:0) + CDP-DG(i-13:0/a-21:0) => Cytidine monophosphate + CL(a-13:0/i-24:0/i-13:0/a-21:0); catalysed by Cardiolipin synthase (CRLS1)

## Linked pathways
Glycolysis via Dihydroxyacetone phosphate

## References
PMID 16678169, PMID 21173190, PMID 22409430, PMID 18238778, PMID 16460752, PMID 24549054, PMID 7772607, PMID 14702039, PMID 17974005